1156433.12 (emmamglass/ProbioticsAndWomensHealth): Carbon fixation in photosynthetic organisms
Organism: Streptococcus ilei
3 reactions and 3 genes.
The model file names no subsystems; reactions are grouped by the subsystem or pathway that their identifiers have in BiGG, VMH, KEGG or MetaCyc, so a group may be only a fragment of its pathway.
Gene identifiers with a prefix, such as sip:N597_07365, appear to be sequence matches in KEGG and can belong to other species.

1. D-fructose-6-phosphate D-erythrose-4-phosphate-lyase (adding phosphate, acetyl-phosphate-forming) (rxn15060_c), EC 4.1.2.22
   6-O-phosphonato-beta-D-fructofuranose + Phosphate => D-Erythrose4-phosphate + H2O + Acetylphosphate  (cytosol)
   Genes: sip:N597_07365

2. Sedoheptulose 1,7-Bisphosphate D-Glyceraldehyde-3-Phosphate-Lyase (rxn31868_c), EC 4.1.2.-, 4.1.2.13
   Glycerone-phosphate + D-Erythrose4-phosphate <=> Sedoheptulose 1,7-bisphosphate  (cytosol)
   Genes: stra:ATM98_08420

3. Transketolase, Putative (rxn31366_c), EC 2.2.1.1
   D-fructose-6-phosphate + Glyceraldehyde3-phosphate <=> D-Xylulose5-phosphate + D-Erythrose4-phosphate  (cytosol)
   Genes: apv:Apar_0129